Starch and sucrose metabolism in Mannheimia succiniciproducens (strain MBEL55E)
Subsystem of Path2Models BMID000000141499, a genome-scale metabolic model of Mannheimia succiniciproducens (strain MBEL55E). It holds 20 reactions and 22 genes.
The model assigns no subsystems; reactions are grouped by the KEGG pathway of their KEGG reaction, so a group may be only a fragment of its pathway. Arrows are two-way because the pipeline did not curate directions.

- beta-D-fructofuranose 6-phosphate(2-) ⇌ alpha-D-glucose 6-phosphate(2-) in the intracellular. alpha-D-Glucose 6-phosphate ketol-isomerase (EC 5.3.1.9), encoded by MS1181 or MetaCyc_GHGM_1216_MONOMER.
- H2O + Sucrose 6-phosphate ⇌ beta-D-fructofuranose + alpha-D-glucose 6-phosphate(2-) in the intracellular. Sucrose 6-phosphate fructohydrolase (EC 3.2.1.26, 3.2.1.-), encoded by MS0909.
- alpha-D-glucose 6-phosphate(2-) ⇌ alpha-D-glucose 1-phosphate(2-) in the intracellular. alpha-D-Glucose 1-phosphate 1,6-phosphomutase (EC 5.4.2.10, 5.4.2.2, 5.4.2.5, 5.4.2.6, 5.4.2.8), encoded by MetaCyc_GHGM_798_MONOMER.
- H(+) + diphosphate(3-) + UDP-D-glucose(2-) ⇌ H(+) + UTP (3-) + alpha-D-glucose 1-phosphate(2-) in the intracellular. UTP:alpha-D-glucose-1-phosphate uridylyltransferase (EC 2.7.7.9), encoded by MS0345.
- H2O + UDP-D-glucose(2-) ⇌ 2 H(+) + UMP(2-) + alpha-D-glucose 1-phosphate(2-) in the intracellular. UDP-glucose glucophosphohydrolase (EC 3.6.1.45, 3.6.1.8, 3.6.1.9), encoded by MS0351.
- H(+) + ATP + alpha-D-glucose 1-phosphate(2-) ⇌ diphosphate(3-) + ADP-D-glucose in the intracellular. ATP:alpha-D-glucose-1-phosphate adenylyltransferase (EC 2.7.7.27), encoded by MS1121 or MetaCyc_GHGM_1157_MONOMER.
- linear maltodextrin + ADP ⇌ ADP-D-glucose + linear maltodextrin in the intracellular. ADP-glucose:1,4-alpha-D-glucan 4-alpha-D-glucosyltransferase (EC 2.4.1.21), encoded by MS1120.
- linear maltodextrin ⇌ starch in the intracellular. 1,4-alpha-D-Glucan:1,4-alpha-D-glucan 6-alpha-D-(1,4-alpha-D-glucano)-transferase (EC 2.4.1.18), encoded by MS1123.
- starch ⇌ starch + H2O in the intracellular. 1,4-alpha-D-Glucan glucanohydrolase (EC 3.2.1.1), encoded by MS2071.
- linear maltodextrin + alpha-D-glucose 1-phosphate(2-) ⇌ starch + phosphate in the intracellular. 1,4-alpha-D-Glucan:orthophosphate alpha-D-glucosyltransferase (EC 2.4.1.1), encoded by MS1119 or MS2073.
- alpha,alpha-trehalose ⇌ starch in the intracellular. R09995, encoded by MS1122.
- maltose ⇌ D-glucopyranose + linear maltodextrin in the intracellular. 1,4-alpha-D-Glucan:1,4-alpha-D-glucan 4-alpha-D-glycosyltransferase (EC 2.4.1.25), encoded by MS1124 or MS2074 or MS0539.
- H2O + alpha,alpha-trehalose 6-phosphate(2-) ⇌ D-glucopyranose + beta-D-glucose 6-phosphate(2-) in the intracellular. alpha,alpha-Trehalose-6-phosphate phosphoglucohydrolase (EC 3.2.1.122, 3.2.1.93), encoded by MS1236.
- beta-D-glucose 1-phosphate(2-) ⇌ beta-D-glucose 6-phosphate(2-) in the intracellular. beta-D-Glucose 1-phosphate 1,6-phosphomutase (EC 5.4.2.6), no gene assigned.
- H(+) + ADP + beta-D-fructofuranose 6-phosphate(2-) ⇌ beta-D-fructofuranose + ATP in the intracellular. ATP:D-fructose 6-phosphotransferase (EC 2.7.1.1, 2.7.1.4), encoded by MS1233.
- sucrose + H2O ⇌ beta-D-fructofuranose + alpha-D-glucose in the intracellular. sucrose alpha-glucohydrolase (EC 3.2.1.20, 3.2.1.21, 3.2.1.22, 3.2.1.26, 3.2.1.48), encoded by MS0539 or MS0909.
- maltose + H2O ⇌ 2 alpha-D-glucose in the intracellular. maltose glucohydrolase (EC 3.2.1.20), encoded by MS0539 or MS1124 or MS2074.
- 2 H(+) + Sucrose 6-phosphate + Protein histidine ⇌ sucrose + Protein N(pi)-phospho-L-histidine in the intracellular. protein-Npi-phospho-L-histidine:sugar phosphotransferase (EC 2.7.1.69), encoded by MS0784.
- 2 H(+) + alpha,alpha-trehalose 6-phosphate(2-) + Protein histidine ⇌ alpha,alpha-trehalose + Protein N(pi)-phospho-L-histidine in the intracellular. R02780 (EC 2.7.1.69), encoded by MS1237 or MS1508.
- 2 H(+) + maltose 6'-phosphate(2-) + Protein histidine ⇌ maltose + Protein N(pi)-phospho-L-histidine in the intracellular. Protein-N(pai)-phosphohistidine:sugar N(pai)-phosphotransferase (EC 2.7.1.69), encoded by MS1508.

Genes: MS1181, MetaCyc_GHGM_1216_MONOMER, MS0345, MS1233, MS0351, MS0909, MS0539, MS0784, MS1121, MetaCyc_GHGM_1157_MONOMER, MS1123, MS1236, MS2071, MS1124, MS2074, MS1119, MS2073, MS1120, MS1237, MS1508, MS1122, MetaCyc_GHGM_798_MONOMER